test (arendma/Crekapp): Glycerolipid metabolism (part 9 of 13)
Organism: an organism or community that the file does not name
1638 reactions and 56 genes.

reaction | equation | compartment | EC | gene rule | PMID
triacylglycerol acylhydrolase (18:1(9Z)/18:1(11Z)/18:4(5Z,9Z,12Z,15Z)) (No10) | 2.7778e-07 prot_A0A2K3D712 + pmet_TAGAH1819Z18111Z1845Z9Z12Z15Z => 1,2-Diacyl-sn-glycerol (1-(9Z)-octadecenoyl,2-(11Z)-octadecenoyl, 18:1(9Z)/18:1(11Z)) + coniferonic acid (18:4(5Z,9Z,12Z,15Z)) | cytosol | - | A0A2K3D712 | -
triacylglycerol acylhydrolase (18:1(9Z)/18:1(11Z)/18:4(5Z,9Z,12Z,15Z)) (No11) | 2.7778e-07 prot_A0A2K3D710 + pmet_TAGAH1819Z18111Z1845Z9Z12Z15Z => 1,2-Diacyl-sn-glycerol (1-(9Z)-octadecenoyl,2-(11Z)-octadecenoyl, 18:1(9Z)/18:1(11Z)) + coniferonic acid (18:4(5Z,9Z,12Z,15Z)) | cytosol | - | A0A2K3D710 | -
triacylglycerol acylhydrolase (18:1(9Z)/18:1(11Z)/18:4(5Z,9Z,12Z,15Z)) (No12) | 2.7778e-07 prot_A0A2K3D3D3 + pmet_TAGAH1819Z18111Z1845Z9Z12Z15Z => 1,2-Diacyl-sn-glycerol (1-(9Z)-octadecenoyl,2-(11Z)-octadecenoyl, 18:1(9Z)/18:1(11Z)) + coniferonic acid (18:4(5Z,9Z,12Z,15Z)) | cytosol | - | A0A2K3D3D3 | -
triacylglycerol acylhydrolase (18:1(9Z)/18:1(11Z)/18:4(5Z,9Z,12Z,15Z)) (No13) | 2.7778e-07 prot_A0A2K3CNS0 + pmet_TAGAH1819Z18111Z1845Z9Z12Z15Z => 1,2-Diacyl-sn-glycerol (1-(9Z)-octadecenoyl,2-(11Z)-octadecenoyl, 18:1(9Z)/18:1(11Z)) + coniferonic acid (18:4(5Z,9Z,12Z,15Z)) | cytosol | - | A0A2K3CNS0 | -
triacylglycerol acylhydrolase (18:1(9Z)/18:1(11Z)/18:4(5Z,9Z,12Z,15Z)) (No14) | 2.7778e-07 prot_A0A2K3CNU4 + pmet_TAGAH1819Z18111Z1845Z9Z12Z15Z => 1,2-Diacyl-sn-glycerol (1-(9Z)-octadecenoyl,2-(11Z)-octadecenoyl, 18:1(9Z)/18:1(11Z)) + coniferonic acid (18:4(5Z,9Z,12Z,15Z)) | cytosol | - | A0A2K3CNU4 | -
triacylglycerol acylhydrolase (18:1(9Z)/18:1(11Z)/18:4(5Z,9Z,12Z,15Z)) (No15) | 2.7778e-07 prot_A0A2K3DJ66 + pmet_TAGAH1819Z18111Z1845Z9Z12Z15Z => 1,2-Diacyl-sn-glycerol (1-(9Z)-octadecenoyl,2-(11Z)-octadecenoyl, 18:1(9Z)/18:1(11Z)) + coniferonic acid (18:4(5Z,9Z,12Z,15Z)) | cytosol | - | A0A2K3DJ66 | -
acyl-CoA: diacylglycerol acyltransferase (18:4(5Z,9Z,12Z,15Z)) (No2) | 7.1408e-08 prot_R9YW17 + pmet_ACOADAGAT1819Z18111Z1845Z9Z12Z15Z => Coenzyme A + Triacylglycerol (18:1(9Z)/18:1(11Z)/18:4(5Z,9Z,12Z,15Z)) | cytosol | - | R9YW17 | -
acyl-CoA: diacylglycerol acyltransferase (18:4(5Z,9Z,12Z,15Z)) (No3) | 7.1408e-08 prot_A8IXB2 + pmet_ACOADAGAT1819Z18111Z1845Z9Z12Z15Z => Coenzyme A + Triacylglycerol (18:1(9Z)/18:1(11Z)/18:4(5Z,9Z,12Z,15Z)) | cytosol | - | A8IXB2 | -
acyl-CoA: diacylglycerol acyltransferase (18:4(5Z,9Z,12Z,15Z)) (No4) | 7.1408e-08 prot_A8J110 + pmet_ACOADAGAT1819Z18111Z1845Z9Z12Z15Z => Coenzyme A + Triacylglycerol (18:1(9Z)/18:1(11Z)/18:4(5Z,9Z,12Z,15Z)) | cytosol | - | A8J110 | -
acyl-CoA: diacylglycerol acyltransferase (18:4(5Z,9Z,12Z,15Z)) (No5) | 7.1408e-08 prot_A8INZ7 + pmet_ACOADAGAT1819Z18111Z1845Z9Z12Z15Z => Coenzyme A + Triacylglycerol (18:1(9Z)/18:1(11Z)/18:4(5Z,9Z,12Z,15Z)) | cytosol | - | A8INZ7 | -
acyl-CoA: diacylglycerol acyltransferase (18:4(5Z,9Z,12Z,15Z)) (No6) | 7.1408e-08 prot_A0A2K3E0F5 + pmet_ACOADAGAT1819Z18111Z1845Z9Z12Z15Z => Coenzyme A + Triacylglycerol (18:1(9Z)/18:1(11Z)/18:4(5Z,9Z,12Z,15Z)) | cytosol | - | A0A2K3E0F5 | -
triacylglycerol acylhydrolase (18:1(9Z)/18:1(11Z)/18:3(5Z,9Z,12Z)) (No2) | 2.7778e-07 prot_A0A2K3DV73 + pmet_TAGAH1819Z18111Z1835Z9Z12Z => 1,2-Diacyl-sn-glycerol (1-(9Z)-octadecenoyl,2-(11Z)-octadecenoyl, 18:1(9Z)/18:1(11Z)) + H+ + pinolenic acid (18:3(5Z,9Z,12Z)) | cytosol | - | A0A2K3DV73 | -
triacylglycerol acylhydrolase (18:1(9Z)/18:1(11Z)/18:3(5Z,9Z,12Z)) (No3) | 2.7778e-07 prot_A0A2K3CX99 + pmet_TAGAH1819Z18111Z1835Z9Z12Z => 1,2-Diacyl-sn-glycerol (1-(9Z)-octadecenoyl,2-(11Z)-octadecenoyl, 18:1(9Z)/18:1(11Z)) + H+ + pinolenic acid (18:3(5Z,9Z,12Z)) | cytosol | - | A0A2K3CX99 | -
triacylglycerol acylhydrolase (18:1(9Z)/18:1(11Z)/18:3(5Z,9Z,12Z)) (No4) | 2.7778e-07 prot_A0A2K3CXJ3 + pmet_TAGAH1819Z18111Z1835Z9Z12Z => 1,2-Diacyl-sn-glycerol (1-(9Z)-octadecenoyl,2-(11Z)-octadecenoyl, 18:1(9Z)/18:1(11Z)) + H+ + pinolenic acid (18:3(5Z,9Z,12Z)) | cytosol | - | A0A2K3CXJ3 | -
triacylglycerol acylhydrolase (18:1(9Z)/18:1(11Z)/18:3(5Z,9Z,12Z)) (No5) | 2.7778e-07 prot_A8J056 + pmet_TAGAH1819Z18111Z1835Z9Z12Z => 1,2-Diacyl-sn-glycerol (1-(9Z)-octadecenoyl,2-(11Z)-octadecenoyl, 18:1(9Z)/18:1(11Z)) + H+ + pinolenic acid (18:3(5Z,9Z,12Z)) | cytosol | - | A8J056 | -
triacylglycerol acylhydrolase (18:1(9Z)/18:1(11Z)/18:3(5Z,9Z,12Z)) (No6) | 2.7778e-07 prot_A0A2K3DYG4 + pmet_TAGAH1819Z18111Z1835Z9Z12Z => 1,2-Diacyl-sn-glycerol (1-(9Z)-octadecenoyl,2-(11Z)-octadecenoyl, 18:1(9Z)/18:1(11Z)) + H+ + pinolenic acid (18:3(5Z,9Z,12Z)) | cytosol | - | A0A2K3DYG4 | -
triacylglycerol acylhydrolase (18:1(9Z)/18:1(11Z)/18:3(5Z,9Z,12Z)) (No7) | 2.7778e-07 prot_A0A2K3DSP4 + pmet_TAGAH1819Z18111Z1835Z9Z12Z => 1,2-Diacyl-sn-glycerol (1-(9Z)-octadecenoyl,2-(11Z)-octadecenoyl, 18:1(9Z)/18:1(11Z)) + H+ + pinolenic acid (18:3(5Z,9Z,12Z)) | cytosol | - | A0A2K3DSP4 | -
triacylglycerol acylhydrolase (18:1(9Z)/18:1(11Z)/18:3(5Z,9Z,12Z)) (No8) | 2.7778e-07 prot_A0A2K3DNL2 + pmet_TAGAH1819Z18111Z1835Z9Z12Z => 1,2-Diacyl-sn-glycerol (1-(9Z)-octadecenoyl,2-(11Z)-octadecenoyl, 18:1(9Z)/18:1(11Z)) + H+ + pinolenic acid (18:3(5Z,9Z,12Z)) | cytosol | - | A0A2K3DNL2 | -
triacylglycerol acylhydrolase (18:1(9Z)/18:1(11Z)/18:3(5Z,9Z,12Z)) (No9) | 2.7778e-07 prot_A0A2K3DJA9 + pmet_TAGAH1819Z18111Z1835Z9Z12Z => 1,2-Diacyl-sn-glycerol (1-(9Z)-octadecenoyl,2-(11Z)-octadecenoyl, 18:1(9Z)/18:1(11Z)) + H+ + pinolenic acid (18:3(5Z,9Z,12Z)) | cytosol | - | A0A2K3DJA9 | -
triacylglycerol acylhydrolase (18:1(9Z)/18:1(11Z)/18:3(5Z,9Z,12Z)) (No10) | 2.7778e-07 prot_A0A2K3D712 + pmet_TAGAH1819Z18111Z1835Z9Z12Z => 1,2-Diacyl-sn-glycerol (1-(9Z)-octadecenoyl,2-(11Z)-octadecenoyl, 18:1(9Z)/18:1(11Z)) + H+ + pinolenic acid (18:3(5Z,9Z,12Z)) | cytosol | - | A0A2K3D712 | -
triacylglycerol acylhydrolase (18:1(9Z)/18:1(11Z)/18:3(5Z,9Z,12Z)) (No11) | 2.7778e-07 prot_A0A2K3D710 + pmet_TAGAH1819Z18111Z1835Z9Z12Z => 1,2-Diacyl-sn-glycerol (1-(9Z)-octadecenoyl,2-(11Z)-octadecenoyl, 18:1(9Z)/18:1(11Z)) + H+ + pinolenic acid (18:3(5Z,9Z,12Z)) | cytosol | - | A0A2K3D710 | -
triacylglycerol acylhydrolase (18:1(9Z)/18:1(11Z)/18:3(5Z,9Z,12Z)) (No12) | 2.7778e-07 prot_A0A2K3D3D3 + pmet_TAGAH1819Z18111Z1835Z9Z12Z => 1,2-Diacyl-sn-glycerol (1-(9Z)-octadecenoyl,2-(11Z)-octadecenoyl, 18:1(9Z)/18:1(11Z)) + H+ + pinolenic acid (18:3(5Z,9Z,12Z)) | cytosol | - | A0A2K3D3D3 | -
triacylglycerol acylhydrolase (18:1(9Z)/18:1(11Z)/18:3(5Z,9Z,12Z)) (No13) | 2.7778e-07 prot_A0A2K3CNS0 + pmet_TAGAH1819Z18111Z1835Z9Z12Z => 1,2-Diacyl-sn-glycerol (1-(9Z)-octadecenoyl,2-(11Z)-octadecenoyl, 18:1(9Z)/18:1(11Z)) + H+ + pinolenic acid (18:3(5Z,9Z,12Z)) | cytosol | - | A0A2K3CNS0 | -
triacylglycerol acylhydrolase (18:1(9Z)/18:1(11Z)/18:3(5Z,9Z,12Z)) (No14) | 2.7778e-07 prot_A0A2K3CNU4 + pmet_TAGAH1819Z18111Z1835Z9Z12Z => 1,2-Diacyl-sn-glycerol (1-(9Z)-octadecenoyl,2-(11Z)-octadecenoyl, 18:1(9Z)/18:1(11Z)) + H+ + pinolenic acid (18:3(5Z,9Z,12Z)) | cytosol | - | A0A2K3CNU4 | -
triacylglycerol acylhydrolase (18:1(9Z)/18:1(11Z)/18:3(5Z,9Z,12Z)) (No15) | 2.7778e-07 prot_A0A2K3DJ66 + pmet_TAGAH1819Z18111Z1835Z9Z12Z => 1,2-Diacyl-sn-glycerol (1-(9Z)-octadecenoyl,2-(11Z)-octadecenoyl, 18:1(9Z)/18:1(11Z)) + H+ + pinolenic acid (18:3(5Z,9Z,12Z)) | cytosol | - | A0A2K3DJ66 | -
acyl-CoA: diacylglycerol acyltransferase (18:3(5Z,9Z,12Z)) (No2) | 7.1408e-08 prot_R9YW17 + pmet_ACOADAGAT1819Z18111Z1835Z9Z12Z => Coenzyme A + Triacylglycerol (18:1(9Z)/18:1(11Z)/18:3(5Z,9Z,12Z)) | cytosol | - | R9YW17 | -
acyl-CoA: diacylglycerol acyltransferase (18:3(5Z,9Z,12Z)) (No3) | 7.1408e-08 prot_A8IXB2 + pmet_ACOADAGAT1819Z18111Z1835Z9Z12Z => Coenzyme A + Triacylglycerol (18:1(9Z)/18:1(11Z)/18:3(5Z,9Z,12Z)) | cytosol | - | A8IXB2 | -
acyl-CoA: diacylglycerol acyltransferase (18:3(5Z,9Z,12Z)) (No4) | 7.1408e-08 prot_A8J110 + pmet_ACOADAGAT1819Z18111Z1835Z9Z12Z => Coenzyme A + Triacylglycerol (18:1(9Z)/18:1(11Z)/18:3(5Z,9Z,12Z)) | cytosol | - | A8J110 | -
acyl-CoA: diacylglycerol acyltransferase (18:3(5Z,9Z,12Z)) (No5) | 7.1408e-08 prot_A8INZ7 + pmet_ACOADAGAT1819Z18111Z1835Z9Z12Z => Coenzyme A + Triacylglycerol (18:1(9Z)/18:1(11Z)/18:3(5Z,9Z,12Z)) | cytosol | - | A8INZ7 | -
acyl-CoA: diacylglycerol acyltransferase (18:3(5Z,9Z,12Z)) (No6) | 7.1408e-08 prot_A0A2K3E0F5 + pmet_ACOADAGAT1819Z18111Z1835Z9Z12Z => Coenzyme A + Triacylglycerol (18:1(9Z)/18:1(11Z)/18:3(5Z,9Z,12Z)) | cytosol | - | A0A2K3E0F5 | -
triacylglycerol acylhydrolase (18:1(9Z)/18:1(11Z)/18:0) (No2) | 2.7778e-07 prot_A0A2K3DV73 + pmet_TAGAH1819Z18111Z180 => 1,2-Diacyl-sn-glycerol (1-(9Z)-octadecenoyl,2-(11Z)-octadecenoyl, 18:1(9Z)/18:1(11Z)) + H+ + octadecanoate (n-C18:0) | cytosol | - | A0A2K3DV73 | -
triacylglycerol acylhydrolase (18:1(9Z)/18:1(11Z)/18:0) (No3) | 2.7778e-07 prot_A0A2K3CX99 + pmet_TAGAH1819Z18111Z180 => 1,2-Diacyl-sn-glycerol (1-(9Z)-octadecenoyl,2-(11Z)-octadecenoyl, 18:1(9Z)/18:1(11Z)) + H+ + octadecanoate (n-C18:0) | cytosol | - | A0A2K3CX99 | -
triacylglycerol acylhydrolase (18:1(9Z)/18:1(11Z)/18:0) (No4) | 2.7778e-07 prot_A0A2K3CXJ3 + pmet_TAGAH1819Z18111Z180 => 1,2-Diacyl-sn-glycerol (1-(9Z)-octadecenoyl,2-(11Z)-octadecenoyl, 18:1(9Z)/18:1(11Z)) + H+ + octadecanoate (n-C18:0) | cytosol | - | A0A2K3CXJ3 | -
triacylglycerol acylhydrolase (18:1(9Z)/18:1(11Z)/18:0) (No5) | 2.7778e-07 prot_A8J056 + pmet_TAGAH1819Z18111Z180 => 1,2-Diacyl-sn-glycerol (1-(9Z)-octadecenoyl,2-(11Z)-octadecenoyl, 18:1(9Z)/18:1(11Z)) + H+ + octadecanoate (n-C18:0) | cytosol | - | A8J056 | -
triacylglycerol acylhydrolase (18:1(9Z)/18:1(11Z)/18:0) (No6) | 2.7778e-07 prot_A0A2K3DYG4 + pmet_TAGAH1819Z18111Z180 => 1,2-Diacyl-sn-glycerol (1-(9Z)-octadecenoyl,2-(11Z)-octadecenoyl, 18:1(9Z)/18:1(11Z)) + H+ + octadecanoate (n-C18:0) | cytosol | - | A0A2K3DYG4 | -
triacylglycerol acylhydrolase (18:1(9Z)/18:1(11Z)/18:0) (No7) | 2.7778e-07 prot_A0A2K3DSP4 + pmet_TAGAH1819Z18111Z180 => 1,2-Diacyl-sn-glycerol (1-(9Z)-octadecenoyl,2-(11Z)-octadecenoyl, 18:1(9Z)/18:1(11Z)) + H+ + octadecanoate (n-C18:0) | cytosol | - | A0A2K3DSP4 | -
triacylglycerol acylhydrolase (18:1(9Z)/18:1(11Z)/18:0) (No8) | 2.7778e-07 prot_A0A2K3DNL2 + pmet_TAGAH1819Z18111Z180 => 1,2-Diacyl-sn-glycerol (1-(9Z)-octadecenoyl,2-(11Z)-octadecenoyl, 18:1(9Z)/18:1(11Z)) + H+ + octadecanoate (n-C18:0) | cytosol | - | A0A2K3DNL2 | -
triacylglycerol acylhydrolase (18:1(9Z)/18:1(11Z)/18:0) (No9) | 2.7778e-07 prot_A0A2K3DJA9 + pmet_TAGAH1819Z18111Z180 => 1,2-Diacyl-sn-glycerol (1-(9Z)-octadecenoyl,2-(11Z)-octadecenoyl, 18:1(9Z)/18:1(11Z)) + H+ + octadecanoate (n-C18:0) | cytosol | - | A0A2K3DJA9 | -
triacylglycerol acylhydrolase (18:1(9Z)/18:1(11Z)/18:0) (No10) | 2.7778e-07 prot_A0A2K3D712 + pmet_TAGAH1819Z18111Z180 => 1,2-Diacyl-sn-glycerol (1-(9Z)-octadecenoyl,2-(11Z)-octadecenoyl, 18:1(9Z)/18:1(11Z)) + H+ + octadecanoate (n-C18:0) | cytosol | - | A0A2K3D712 | -
triacylglycerol acylhydrolase (18:1(9Z)/18:1(11Z)/18:0) (No11) | 2.7778e-07 prot_A0A2K3D710 + pmet_TAGAH1819Z18111Z180 => 1,2-Diacyl-sn-glycerol (1-(9Z)-octadecenoyl,2-(11Z)-octadecenoyl, 18:1(9Z)/18:1(11Z)) + H+ + octadecanoate (n-C18:0) | cytosol | - | A0A2K3D710 | -
triacylglycerol acylhydrolase (18:1(9Z)/18:1(11Z)/18:0) (No12) | 2.7778e-07 prot_A0A2K3D3D3 + pmet_TAGAH1819Z18111Z180 => 1,2-Diacyl-sn-glycerol (1-(9Z)-octadecenoyl,2-(11Z)-octadecenoyl, 18:1(9Z)/18:1(11Z)) + H+ + octadecanoate (n-C18:0) | cytosol | - | A0A2K3D3D3 | -
triacylglycerol acylhydrolase (18:1(9Z)/18:1(11Z)/18:0) (No13) | 2.7778e-07 prot_A0A2K3CNS0 + pmet_TAGAH1819Z18111Z180 => 1,2-Diacyl-sn-glycerol (1-(9Z)-octadecenoyl,2-(11Z)-octadecenoyl, 18:1(9Z)/18:1(11Z)) + H+ + octadecanoate (n-C18:0) | cytosol | - | A0A2K3CNS0 | -
triacylglycerol acylhydrolase (18:1(9Z)/18:1(11Z)/18:0) (No14) | 2.7778e-07 prot_A0A2K3CNU4 + pmet_TAGAH1819Z18111Z180 => 1,2-Diacyl-sn-glycerol (1-(9Z)-octadecenoyl,2-(11Z)-octadecenoyl, 18:1(9Z)/18:1(11Z)) + H+ + octadecanoate (n-C18:0) | cytosol | - | A0A2K3CNU4 | -
triacylglycerol acylhydrolase (18:1(9Z)/18:1(11Z)/18:0) (No15) | 2.7778e-07 prot_A0A2K3DJ66 + pmet_TAGAH1819Z18111Z180 => 1,2-Diacyl-sn-glycerol (1-(9Z)-octadecenoyl,2-(11Z)-octadecenoyl, 18:1(9Z)/18:1(11Z)) + H+ + octadecanoate (n-C18:0) | cytosol | - | A0A2K3DJ66 | -
acyl-CoA: diacylglycerol acyltransferase (18:0) (No2) | 7.1408e-08 prot_R9YW17 + pmet_ACOADAGAT1819Z18111Z180 => Coenzyme A + Triacylglycerol (18:1(9Z)/18:1(11Z)/18:0) | cytosol | - | R9YW17 | -
acyl-CoA: diacylglycerol acyltransferase (18:0) (No3) | 7.1408e-08 prot_A8IXB2 + pmet_ACOADAGAT1819Z18111Z180 => Coenzyme A + Triacylglycerol (18:1(9Z)/18:1(11Z)/18:0) | cytosol | - | A8IXB2 | -
acyl-CoA: diacylglycerol acyltransferase (18:0) (No4) | 7.1408e-08 prot_A8J110 + pmet_ACOADAGAT1819Z18111Z180 => Coenzyme A + Triacylglycerol (18:1(9Z)/18:1(11Z)/18:0) | cytosol | - | A8J110 | -
acyl-CoA: diacylglycerol acyltransferase (18:0) (No5) | 7.1408e-08 prot_A8INZ7 + pmet_ACOADAGAT1819Z18111Z180 => Coenzyme A + Triacylglycerol (18:1(9Z)/18:1(11Z)/18:0) | cytosol | - | A8INZ7 | -
acyl-CoA: diacylglycerol acyltransferase (18:0) (No6) | 7.1408e-08 prot_A0A2K3E0F5 + pmet_ACOADAGAT1819Z18111Z180 => Coenzyme A + Triacylglycerol (18:1(9Z)/18:1(11Z)/18:0) | cytosol | - | A0A2K3E0F5 | -
triacylglycerol acylhydrolase (18:1(9Z)/18:1(11Z)/18:1(11Z)) (No2) | 2.7778e-07 prot_A0A2K3DV73 + pmet_TAGAH1819Z18111Z18111Z => 1,2-Diacyl-sn-glycerol (1-(9Z)-octadecenoyl,2-(11Z)-octadecenoyl, 18:1(9Z)/18:1(11Z)) + H+ + octadecenoate (18:1(11Z)) | cytosol | - | A0A2K3DV73 | -
triacylglycerol acylhydrolase (18:1(9Z)/18:1(11Z)/18:1(11Z)) (No3) | 2.7778e-07 prot_A0A2K3CX99 + pmet_TAGAH1819Z18111Z18111Z => 1,2-Diacyl-sn-glycerol (1-(9Z)-octadecenoyl,2-(11Z)-octadecenoyl, 18:1(9Z)/18:1(11Z)) + H+ + octadecenoate (18:1(11Z)) | cytosol | - | A0A2K3CX99 | -
triacylglycerol acylhydrolase (18:1(9Z)/18:1(11Z)/18:1(11Z)) (No4) | 2.7778e-07 prot_A0A2K3CXJ3 + pmet_TAGAH1819Z18111Z18111Z => 1,2-Diacyl-sn-glycerol (1-(9Z)-octadecenoyl,2-(11Z)-octadecenoyl, 18:1(9Z)/18:1(11Z)) + H+ + octadecenoate (18:1(11Z)) | cytosol | - | A0A2K3CXJ3 | -
triacylglycerol acylhydrolase (18:1(9Z)/18:1(11Z)/18:1(11Z)) (No5) | 2.7778e-07 prot_A8J056 + pmet_TAGAH1819Z18111Z18111Z => 1,2-Diacyl-sn-glycerol (1-(9Z)-octadecenoyl,2-(11Z)-octadecenoyl, 18:1(9Z)/18:1(11Z)) + H+ + octadecenoate (18:1(11Z)) | cytosol | - | A8J056 | -
triacylglycerol acylhydrolase (18:1(9Z)/18:1(11Z)/18:1(11Z)) (No6) | 2.7778e-07 prot_A0A2K3DYG4 + pmet_TAGAH1819Z18111Z18111Z => 1,2-Diacyl-sn-glycerol (1-(9Z)-octadecenoyl,2-(11Z)-octadecenoyl, 18:1(9Z)/18:1(11Z)) + H+ + octadecenoate (18:1(11Z)) | cytosol | - | A0A2K3DYG4 | -
triacylglycerol acylhydrolase (18:1(9Z)/18:1(11Z)/18:1(11Z)) (No7) | 2.7778e-07 prot_A0A2K3DSP4 + pmet_TAGAH1819Z18111Z18111Z => 1,2-Diacyl-sn-glycerol (1-(9Z)-octadecenoyl,2-(11Z)-octadecenoyl, 18:1(9Z)/18:1(11Z)) + H+ + octadecenoate (18:1(11Z)) | cytosol | - | A0A2K3DSP4 | -
triacylglycerol acylhydrolase (18:1(9Z)/18:1(11Z)/18:1(11Z)) (No8) | 2.7778e-07 prot_A0A2K3DNL2 + pmet_TAGAH1819Z18111Z18111Z => 1,2-Diacyl-sn-glycerol (1-(9Z)-octadecenoyl,2-(11Z)-octadecenoyl, 18:1(9Z)/18:1(11Z)) + H+ + octadecenoate (18:1(11Z)) | cytosol | - | A0A2K3DNL2 | -
triacylglycerol acylhydrolase (18:1(9Z)/18:1(11Z)/18:1(11Z)) (No9) | 2.7778e-07 prot_A0A2K3DJA9 + pmet_TAGAH1819Z18111Z18111Z => 1,2-Diacyl-sn-glycerol (1-(9Z)-octadecenoyl,2-(11Z)-octadecenoyl, 18:1(9Z)/18:1(11Z)) + H+ + octadecenoate (18:1(11Z)) | cytosol | - | A0A2K3DJA9 | -
triacylglycerol acylhydrolase (18:1(9Z)/18:1(11Z)/18:1(11Z)) (No10) | 2.7778e-07 prot_A0A2K3D712 + pmet_TAGAH1819Z18111Z18111Z => 1,2-Diacyl-sn-glycerol (1-(9Z)-octadecenoyl,2-(11Z)-octadecenoyl, 18:1(9Z)/18:1(11Z)) + H+ + octadecenoate (18:1(11Z)) | cytosol | - | A0A2K3D712 | -
triacylglycerol acylhydrolase (18:1(9Z)/18:1(11Z)/18:1(11Z)) (No11) | 2.7778e-07 prot_A0A2K3D710 + pmet_TAGAH1819Z18111Z18111Z => 1,2-Diacyl-sn-glycerol (1-(9Z)-octadecenoyl,2-(11Z)-octadecenoyl, 18:1(9Z)/18:1(11Z)) + H+ + octadecenoate (18:1(11Z)) | cytosol | - | A0A2K3D710 | -
triacylglycerol acylhydrolase (18:1(9Z)/18:1(11Z)/18:1(11Z)) (No12) | 2.7778e-07 prot_A0A2K3D3D3 + pmet_TAGAH1819Z18111Z18111Z => 1,2-Diacyl-sn-glycerol (1-(9Z)-octadecenoyl,2-(11Z)-octadecenoyl, 18:1(9Z)/18:1(11Z)) + H+ + octadecenoate (18:1(11Z)) | cytosol | - | A0A2K3D3D3 | -
triacylglycerol acylhydrolase (18:1(9Z)/18:1(11Z)/18:1(11Z)) (No13) | 2.7778e-07 prot_A0A2K3CNS0 + pmet_TAGAH1819Z18111Z18111Z => 1,2-Diacyl-sn-glycerol (1-(9Z)-octadecenoyl,2-(11Z)-octadecenoyl, 18:1(9Z)/18:1(11Z)) + H+ + octadecenoate (18:1(11Z)) | cytosol | - | A0A2K3CNS0 | -
triacylglycerol acylhydrolase (18:1(9Z)/18:1(11Z)/18:1(11Z)) (No14) | 2.7778e-07 prot_A0A2K3CNU4 + pmet_TAGAH1819Z18111Z18111Z => 1,2-Diacyl-sn-glycerol (1-(9Z)-octadecenoyl,2-(11Z)-octadecenoyl, 18:1(9Z)/18:1(11Z)) + H+ + octadecenoate (18:1(11Z)) | cytosol | - | A0A2K3CNU4 | -
triacylglycerol acylhydrolase (18:1(9Z)/18:1(11Z)/18:1(11Z)) (No15) | 2.7778e-07 prot_A0A2K3DJ66 + pmet_TAGAH1819Z18111Z18111Z => 1,2-Diacyl-sn-glycerol (1-(9Z)-octadecenoyl,2-(11Z)-octadecenoyl, 18:1(9Z)/18:1(11Z)) + H+ + octadecenoate (18:1(11Z)) | cytosol | - | A0A2K3DJ66 | -
triacylglycerol acylhydrolase (18:1(9Z)/18:1(11Z)/18:1(9Z)) (No2) | 2.7778e-07 prot_A0A2K3DV73 + pmet_TAGAH1819Z18111Z1819Z => 1,2-Diacyl-sn-glycerol (1-(9Z)-octadecenoyl,2-(11Z)-octadecenoyl, 18:1(9Z)/18:1(11Z)) + H+ + octadecenoate (18:1(9Z)) | cytosol | - | A0A2K3DV73 | -
triacylglycerol acylhydrolase (18:1(9Z)/18:1(11Z)/18:1(9Z)) (No3) | 2.7778e-07 prot_A0A2K3CX99 + pmet_TAGAH1819Z18111Z1819Z => 1,2-Diacyl-sn-glycerol (1-(9Z)-octadecenoyl,2-(11Z)-octadecenoyl, 18:1(9Z)/18:1(11Z)) + H+ + octadecenoate (18:1(9Z)) | cytosol | - | A0A2K3CX99 | -
triacylglycerol acylhydrolase (18:1(9Z)/18:1(11Z)/18:1(9Z)) (No4) | 2.7778e-07 prot_A0A2K3CXJ3 + pmet_TAGAH1819Z18111Z1819Z => 1,2-Diacyl-sn-glycerol (1-(9Z)-octadecenoyl,2-(11Z)-octadecenoyl, 18:1(9Z)/18:1(11Z)) + H+ + octadecenoate (18:1(9Z)) | cytosol | - | A0A2K3CXJ3 | -
triacylglycerol acylhydrolase (18:1(9Z)/18:1(11Z)/18:1(9Z)) (No5) | 2.7778e-07 prot_A8J056 + pmet_TAGAH1819Z18111Z1819Z => 1,2-Diacyl-sn-glycerol (1-(9Z)-octadecenoyl,2-(11Z)-octadecenoyl, 18:1(9Z)/18:1(11Z)) + H+ + octadecenoate (18:1(9Z)) | cytosol | - | A8J056 | -
triacylglycerol acylhydrolase (18:1(9Z)/18:1(11Z)/18:1(9Z)) (No6) | 2.7778e-07 prot_A0A2K3DYG4 + pmet_TAGAH1819Z18111Z1819Z => 1,2-Diacyl-sn-glycerol (1-(9Z)-octadecenoyl,2-(11Z)-octadecenoyl, 18:1(9Z)/18:1(11Z)) + H+ + octadecenoate (18:1(9Z)) | cytosol | - | A0A2K3DYG4 | -
triacylglycerol acylhydrolase (18:1(9Z)/18:1(11Z)/18:1(9Z)) (No7) | 2.7778e-07 prot_A0A2K3DSP4 + pmet_TAGAH1819Z18111Z1819Z => 1,2-Diacyl-sn-glycerol (1-(9Z)-octadecenoyl,2-(11Z)-octadecenoyl, 18:1(9Z)/18:1(11Z)) + H+ + octadecenoate (18:1(9Z)) | cytosol | - | A0A2K3DSP4 | -
triacylglycerol acylhydrolase (18:1(9Z)/18:1(11Z)/18:1(9Z)) (No8) | 2.7778e-07 prot_A0A2K3DNL2 + pmet_TAGAH1819Z18111Z1819Z => 1,2-Diacyl-sn-glycerol (1-(9Z)-octadecenoyl,2-(11Z)-octadecenoyl, 18:1(9Z)/18:1(11Z)) + H+ + octadecenoate (18:1(9Z)) | cytosol | - | A0A2K3DNL2 | -
triacylglycerol acylhydrolase (18:1(9Z)/18:1(11Z)/18:1(9Z)) (No9) | 2.7778e-07 prot_A0A2K3DJA9 + pmet_TAGAH1819Z18111Z1819Z => 1,2-Diacyl-sn-glycerol (1-(9Z)-octadecenoyl,2-(11Z)-octadecenoyl, 18:1(9Z)/18:1(11Z)) + H+ + octadecenoate (18:1(9Z)) | cytosol | - | A0A2K3DJA9 | -
triacylglycerol acylhydrolase (18:1(9Z)/18:1(11Z)/18:1(9Z)) (No10) | 2.7778e-07 prot_A0A2K3D712 + pmet_TAGAH1819Z18111Z1819Z => 1,2-Diacyl-sn-glycerol (1-(9Z)-octadecenoyl,2-(11Z)-octadecenoyl, 18:1(9Z)/18:1(11Z)) + H+ + octadecenoate (18:1(9Z)) | cytosol | - | A0A2K3D712 | -
triacylglycerol acylhydrolase (18:1(9Z)/18:1(11Z)/18:1(9Z)) (No11) | 2.7778e-07 prot_A0A2K3D710 + pmet_TAGAH1819Z18111Z1819Z => 1,2-Diacyl-sn-glycerol (1-(9Z)-octadecenoyl,2-(11Z)-octadecenoyl, 18:1(9Z)/18:1(11Z)) + H+ + octadecenoate (18:1(9Z)) | cytosol | - | A0A2K3D710 | -
triacylglycerol acylhydrolase (18:1(9Z)/18:1(11Z)/18:1(9Z)) (No12) | 2.7778e-07 prot_A0A2K3D3D3 + pmet_TAGAH1819Z18111Z1819Z => 1,2-Diacyl-sn-glycerol (1-(9Z)-octadecenoyl,2-(11Z)-octadecenoyl, 18:1(9Z)/18:1(11Z)) + H+ + octadecenoate (18:1(9Z)) | cytosol | - | A0A2K3D3D3 | -
triacylglycerol acylhydrolase (18:1(9Z)/18:1(11Z)/18:1(9Z)) (No13) | 2.7778e-07 prot_A0A2K3CNS0 + pmet_TAGAH1819Z18111Z1819Z => 1,2-Diacyl-sn-glycerol (1-(9Z)-octadecenoyl,2-(11Z)-octadecenoyl, 18:1(9Z)/18:1(11Z)) + H+ + octadecenoate (18:1(9Z)) | cytosol | - | A0A2K3CNS0 | -
triacylglycerol acylhydrolase (18:1(9Z)/18:1(11Z)/18:1(9Z)) (No14) | 2.7778e-07 prot_A0A2K3CNU4 + pmet_TAGAH1819Z18111Z1819Z => 1,2-Diacyl-sn-glycerol (1-(9Z)-octadecenoyl,2-(11Z)-octadecenoyl, 18:1(9Z)/18:1(11Z)) + H+ + octadecenoate (18:1(9Z)) | cytosol | - | A0A2K3CNU4 | -
triacylglycerol acylhydrolase (18:1(9Z)/18:1(11Z)/18:1(9Z)) (No15) | 2.7778e-07 prot_A0A2K3DJ66 + pmet_TAGAH1819Z18111Z1819Z => 1,2-Diacyl-sn-glycerol (1-(9Z)-octadecenoyl,2-(11Z)-octadecenoyl, 18:1(9Z)/18:1(11Z)) + H+ + octadecenoate (18:1(9Z)) | cytosol | - | A0A2K3DJ66 | -
acyl-CoA: diacylglycerol acyltransferase (18:1(9Z)) (No2) | 7.1408e-08 prot_R9YW17 + pmet_ACOADAGAT1819Z18111Z1819Z => Coenzyme A + Triacylglycerol (18:1(9Z)/18:1(11Z)/18:1(9Z)) | cytosol | - | R9YW17 | -
acyl-CoA: diacylglycerol acyltransferase (18:1(9Z)) (No3) | 7.1408e-08 prot_A8IXB2 + pmet_ACOADAGAT1819Z18111Z1819Z => Coenzyme A + Triacylglycerol (18:1(9Z)/18:1(11Z)/18:1(9Z)) | cytosol | - | A8IXB2 | -
acyl-CoA: diacylglycerol acyltransferase (18:1(9Z)) (No4) | 7.1408e-08 prot_A8J110 + pmet_ACOADAGAT1819Z18111Z1819Z => Coenzyme A + Triacylglycerol (18:1(9Z)/18:1(11Z)/18:1(9Z)) | cytosol | - | A8J110 | -
acyl-CoA: diacylglycerol acyltransferase (18:1(9Z)) (No5) | 7.1408e-08 prot_A8INZ7 + pmet_ACOADAGAT1819Z18111Z1819Z => Coenzyme A + Triacylglycerol (18:1(9Z)/18:1(11Z)/18:1(9Z)) | cytosol | - | A8INZ7 | -
acyl-CoA: diacylglycerol acyltransferase (18:1(9Z)) (No6) | 7.1408e-08 prot_A0A2K3E0F5 + pmet_ACOADAGAT1819Z18111Z1819Z => Coenzyme A + Triacylglycerol (18:1(9Z)/18:1(11Z)/18:1(9Z)) | cytosol | - | A0A2K3E0F5 | -
glycerol-3-phosphate: acyl-coa acyltransferase (18:1(9Z)) (No1) | Glycerol 3-phosphate + (9Z)-octadecenoyl-coa + 0.0030259 prot_H9CTH0 => 1-octadec-9-enoyl-sn-glycerol 3-phosphate + Coenzyme A | cytosol | - | H9CTH0 | -
1,2-diacyl-sn-glycerol acylhydrolase (18:1(11Z)/18:1(9Z)) (No2) | 2.7778e-07 prot_A0A2K3DV73 + pmet_DAGAH18111Z1819Z => H+ + 1-monoacylglycerol (18:1(11Z)) + octadecenoate (18:1(9Z)) | cytosol | - | A0A2K3DV73 | -
1,2-diacyl-sn-glycerol acylhydrolase (18:1(11Z)/18:1(9Z)) (No3) | 2.7778e-07 prot_A0A2K3CX99 + pmet_DAGAH18111Z1819Z => H+ + 1-monoacylglycerol (18:1(11Z)) + octadecenoate (18:1(9Z)) | cytosol | - | A0A2K3CX99 | -
1,2-diacyl-sn-glycerol acylhydrolase (18:1(11Z)/18:1(9Z)) (No4) | 2.7778e-07 prot_A0A2K3CXJ3 + pmet_DAGAH18111Z1819Z => H+ + 1-monoacylglycerol (18:1(11Z)) + octadecenoate (18:1(9Z)) | cytosol | - | A0A2K3CXJ3 | -
1,2-diacyl-sn-glycerol acylhydrolase (18:1(11Z)/18:1(9Z)) (No5) | 2.7778e-07 prot_A8J056 + pmet_DAGAH18111Z1819Z => H+ + 1-monoacylglycerol (18:1(11Z)) + octadecenoate (18:1(9Z)) | cytosol | - | A8J056 | -
1,2-diacyl-sn-glycerol acylhydrolase (18:1(11Z)/18:1(9Z)) (No6) | 2.7778e-07 prot_A0A2K3DYG4 + pmet_DAGAH18111Z1819Z => H+ + 1-monoacylglycerol (18:1(11Z)) + octadecenoate (18:1(9Z)) | cytosol | - | A0A2K3DYG4 | -
1,2-diacyl-sn-glycerol acylhydrolase (18:1(11Z)/18:1(9Z)) (No7) | 2.7778e-07 prot_A0A2K3DSP4 + pmet_DAGAH18111Z1819Z => H+ + 1-monoacylglycerol (18:1(11Z)) + octadecenoate (18:1(9Z)) | cytosol | - | A0A2K3DSP4 | -
1,2-diacyl-sn-glycerol acylhydrolase (18:1(11Z)/18:1(9Z)) (No8) | 2.7778e-07 prot_A0A2K3DNL2 + pmet_DAGAH18111Z1819Z => H+ + 1-monoacylglycerol (18:1(11Z)) + octadecenoate (18:1(9Z)) | cytosol | - | A0A2K3DNL2 | -
1,2-diacyl-sn-glycerol acylhydrolase (18:1(11Z)/18:1(9Z)) (No9) | 2.7778e-07 prot_A0A2K3DJA9 + pmet_DAGAH18111Z1819Z => H+ + 1-monoacylglycerol (18:1(11Z)) + octadecenoate (18:1(9Z)) | cytosol | - | A0A2K3DJA9 | -
1,2-diacyl-sn-glycerol acylhydrolase (18:1(11Z)/18:1(9Z)) (No10) | 2.7778e-07 prot_A0A2K3D712 + pmet_DAGAH18111Z1819Z => H+ + 1-monoacylglycerol (18:1(11Z)) + octadecenoate (18:1(9Z)) | cytosol | - | A0A2K3D712 | -
1,2-diacyl-sn-glycerol acylhydrolase (18:1(11Z)/18:1(9Z)) (No11) | 2.7778e-07 prot_A0A2K3D710 + pmet_DAGAH18111Z1819Z => H+ + 1-monoacylglycerol (18:1(11Z)) + octadecenoate (18:1(9Z)) | cytosol | - | A0A2K3D710 | -
1,2-diacyl-sn-glycerol acylhydrolase (18:1(11Z)/18:1(9Z)) (No12) | 2.7778e-07 prot_A0A2K3D3D3 + pmet_DAGAH18111Z1819Z => H+ + 1-monoacylglycerol (18:1(11Z)) + octadecenoate (18:1(9Z)) | cytosol | - | A0A2K3D3D3 | -
1,2-diacyl-sn-glycerol acylhydrolase (18:1(11Z)/18:1(9Z)) (No13) | 2.7778e-07 prot_A0A2K3CNS0 + pmet_DAGAH18111Z1819Z => H+ + 1-monoacylglycerol (18:1(11Z)) + octadecenoate (18:1(9Z)) | cytosol | - | A0A2K3CNS0 | -
1,2-diacyl-sn-glycerol acylhydrolase (18:1(11Z)/18:1(9Z)) (No14) | 2.7778e-07 prot_A0A2K3CNU4 + pmet_DAGAH18111Z1819Z => H+ + 1-monoacylglycerol (18:1(11Z)) + octadecenoate (18:1(9Z)) | cytosol | - | A0A2K3CNU4 | -
1,2-diacyl-sn-glycerol acylhydrolase (18:1(11Z)/18:1(9Z)) (No15) | 2.7778e-07 prot_A0A2K3DJ66 + pmet_DAGAH18111Z1819Z => H+ + 1-monoacylglycerol (18:1(11Z)) + octadecenoate (18:1(9Z)) | cytosol | - | A0A2K3DJ66 | -
diacylglycerol kinase (18:1(11Z)/18:1(9Z)) (arm) | 1,2-Diacyl-sn-glycerol (1-(11Z)-octadecenoyl,2-(9Z)-octadecenoyl, 18:1(11Z)/18:1(9Z)) + ATP => pmet_DAGK18111Z1819Z | cytosol | - | A0A2K3DIF0 or A0A2K3DJB5 | -
diacylglycerol kinase (18:1(11Z)/18:1(9Z)) (No1) | 1.2077e-05 prot_A0A2K3DIF0 + pmet_DAGK18111Z1819Z => ADP + H+ + 1-(11Z)-octadecenoyl,2-(9Z)-octadecenoyl-sn-glycerol 3-phosphate | cytosol | - | A0A2K3DIF0 | -
phospholipid: diacylglycerol acyltransferase (18:1(9Z)) | 1,2-Diacyl-sn-glycerol (1-hexadecanoyl,2-(9Z)-octadecenoyl, 16:0/18:1(9Z)) + 1-(11Z)-octadecenoyl,2-(9Z)-octadecenoyl-sn-glycerol 3-phosphate => 1-octadec-11-enoyl-sn-glycerol 3-phosphate + Triacylglycerol (16:0/18:1(9Z)/18:1(9Z)) | cytosol | 2.3.1.158 | H6V961 | -
diacylglycerol kinase (18:1(11Z)/18:1(9Z)) (No2) | 1.2077e-05 prot_A0A2K3DJB5 + pmet_DAGK18111Z1819Z => ADP + H+ + 1-(11Z)-octadecenoyl,2-(9Z)-octadecenoyl-sn-glycerol 3-phosphate | cytosol | - | A0A2K3DJB5 | -
triacylglycerol acylhydrolase (18:1(11Z)/18:1(9Z)/18:4(5Z,9Z,12Z,15Z)) (No2) | 2.7778e-07 prot_A0A2K3DV73 + pmet_TAGAH18111Z1819Z1845Z9Z12Z15Z => 1,2-Diacyl-sn-glycerol (1-(11Z)-octadecenoyl,2-(9Z)-octadecenoyl, 18:1(11Z)/18:1(9Z)) + coniferonic acid (18:4(5Z,9Z,12Z,15Z)) | cytosol | - | A0A2K3DV73 | -
triacylglycerol acylhydrolase (18:1(11Z)/18:1(9Z)/18:4(5Z,9Z,12Z,15Z)) (No3) | 2.7778e-07 prot_A0A2K3CX99 + pmet_TAGAH18111Z1819Z1845Z9Z12Z15Z => 1,2-Diacyl-sn-glycerol (1-(11Z)-octadecenoyl,2-(9Z)-octadecenoyl, 18:1(11Z)/18:1(9Z)) + coniferonic acid (18:4(5Z,9Z,12Z,15Z)) | cytosol | - | A0A2K3CX99 | -
triacylglycerol acylhydrolase (18:1(11Z)/18:1(9Z)/18:4(5Z,9Z,12Z,15Z)) (No4) | 2.7778e-07 prot_A0A2K3CXJ3 + pmet_TAGAH18111Z1819Z1845Z9Z12Z15Z => 1,2-Diacyl-sn-glycerol (1-(11Z)-octadecenoyl,2-(9Z)-octadecenoyl, 18:1(11Z)/18:1(9Z)) + coniferonic acid (18:4(5Z,9Z,12Z,15Z)) | cytosol | - | A0A2K3CXJ3 | -
triacylglycerol acylhydrolase (18:1(11Z)/18:1(9Z)/18:4(5Z,9Z,12Z,15Z)) (No5) | 2.7778e-07 prot_A8J056 + pmet_TAGAH18111Z1819Z1845Z9Z12Z15Z => 1,2-Diacyl-sn-glycerol (1-(11Z)-octadecenoyl,2-(9Z)-octadecenoyl, 18:1(11Z)/18:1(9Z)) + coniferonic acid (18:4(5Z,9Z,12Z,15Z)) | cytosol | - | A8J056 | -
triacylglycerol acylhydrolase (18:1(11Z)/18:1(9Z)/18:4(5Z,9Z,12Z,15Z)) (No6) | 2.7778e-07 prot_A0A2K3DYG4 + pmet_TAGAH18111Z1819Z1845Z9Z12Z15Z => 1,2-Diacyl-sn-glycerol (1-(11Z)-octadecenoyl,2-(9Z)-octadecenoyl, 18:1(11Z)/18:1(9Z)) + coniferonic acid (18:4(5Z,9Z,12Z,15Z)) | cytosol | - | A0A2K3DYG4 | -
triacylglycerol acylhydrolase (18:1(11Z)/18:1(9Z)/18:4(5Z,9Z,12Z,15Z)) (No7) | 2.7778e-07 prot_A0A2K3DSP4 + pmet_TAGAH18111Z1819Z1845Z9Z12Z15Z => 1,2-Diacyl-sn-glycerol (1-(11Z)-octadecenoyl,2-(9Z)-octadecenoyl, 18:1(11Z)/18:1(9Z)) + coniferonic acid (18:4(5Z,9Z,12Z,15Z)) | cytosol | - | A0A2K3DSP4 | -
triacylglycerol acylhydrolase (18:1(11Z)/18:1(9Z)/18:4(5Z,9Z,12Z,15Z)) (No8) | 2.7778e-07 prot_A0A2K3DNL2 + pmet_TAGAH18111Z1819Z1845Z9Z12Z15Z => 1,2-Diacyl-sn-glycerol (1-(11Z)-octadecenoyl,2-(9Z)-octadecenoyl, 18:1(11Z)/18:1(9Z)) + coniferonic acid (18:4(5Z,9Z,12Z,15Z)) | cytosol | - | A0A2K3DNL2 | -
triacylglycerol acylhydrolase (18:1(11Z)/18:1(9Z)/18:4(5Z,9Z,12Z,15Z)) (No9) | 2.7778e-07 prot_A0A2K3DJA9 + pmet_TAGAH18111Z1819Z1845Z9Z12Z15Z => 1,2-Diacyl-sn-glycerol (1-(11Z)-octadecenoyl,2-(9Z)-octadecenoyl, 18:1(11Z)/18:1(9Z)) + coniferonic acid (18:4(5Z,9Z,12Z,15Z)) | cytosol | - | A0A2K3DJA9 | -
triacylglycerol acylhydrolase (18:1(11Z)/18:1(9Z)/18:4(5Z,9Z,12Z,15Z)) (No10) | 2.7778e-07 prot_A0A2K3D712 + pmet_TAGAH18111Z1819Z1845Z9Z12Z15Z => 1,2-Diacyl-sn-glycerol (1-(11Z)-octadecenoyl,2-(9Z)-octadecenoyl, 18:1(11Z)/18:1(9Z)) + coniferonic acid (18:4(5Z,9Z,12Z,15Z)) | cytosol | - | A0A2K3D712 | -
triacylglycerol acylhydrolase (18:1(11Z)/18:1(9Z)/18:4(5Z,9Z,12Z,15Z)) (No11) | 2.7778e-07 prot_A0A2K3D710 + pmet_TAGAH18111Z1819Z1845Z9Z12Z15Z => 1,2-Diacyl-sn-glycerol (1-(11Z)-octadecenoyl,2-(9Z)-octadecenoyl, 18:1(11Z)/18:1(9Z)) + coniferonic acid (18:4(5Z,9Z,12Z,15Z)) | cytosol | - | A0A2K3D710 | -
triacylglycerol acylhydrolase (18:1(11Z)/18:1(9Z)/18:4(5Z,9Z,12Z,15Z)) (No12) | 2.7778e-07 prot_A0A2K3D3D3 + pmet_TAGAH18111Z1819Z1845Z9Z12Z15Z => 1,2-Diacyl-sn-glycerol (1-(11Z)-octadecenoyl,2-(9Z)-octadecenoyl, 18:1(11Z)/18:1(9Z)) + coniferonic acid (18:4(5Z,9Z,12Z,15Z)) | cytosol | - | A0A2K3D3D3 | -
triacylglycerol acylhydrolase (18:1(11Z)/18:1(9Z)/18:4(5Z,9Z,12Z,15Z)) (No13) | 2.7778e-07 prot_A0A2K3CNS0 + pmet_TAGAH18111Z1819Z1845Z9Z12Z15Z => 1,2-Diacyl-sn-glycerol (1-(11Z)-octadecenoyl,2-(9Z)-octadecenoyl, 18:1(11Z)/18:1(9Z)) + coniferonic acid (18:4(5Z,9Z,12Z,15Z)) | cytosol | - | A0A2K3CNS0 | -
triacylglycerol acylhydrolase (18:1(11Z)/18:1(9Z)/18:4(5Z,9Z,12Z,15Z)) (No14) | 2.7778e-07 prot_A0A2K3CNU4 + pmet_TAGAH18111Z1819Z1845Z9Z12Z15Z => 1,2-Diacyl-sn-glycerol (1-(11Z)-octadecenoyl,2-(9Z)-octadecenoyl, 18:1(11Z)/18:1(9Z)) + coniferonic acid (18:4(5Z,9Z,12Z,15Z)) | cytosol | - | A0A2K3CNU4 | -
triacylglycerol acylhydrolase (18:1(11Z)/18:1(9Z)/18:4(5Z,9Z,12Z,15Z)) (No15) | 2.7778e-07 prot_A0A2K3DJ66 + pmet_TAGAH18111Z1819Z1845Z9Z12Z15Z => 1,2-Diacyl-sn-glycerol (1-(11Z)-octadecenoyl,2-(9Z)-octadecenoyl, 18:1(11Z)/18:1(9Z)) + coniferonic acid (18:4(5Z,9Z,12Z,15Z)) | cytosol | - | A0A2K3DJ66 | -
acyl-CoA: diacylglycerol acyltransferase (18:4(5Z,9Z,12Z,15Z)) (No2) | 7.1408e-08 prot_R9YW17 + pmet_ACOADAGAT18111Z1819Z1845Z9Z12Z15Z => Coenzyme A + Triacylglycerol (18:1(11Z)/18:1(9Z)/18:4(5Z,9Z,12Z,15Z)) | cytosol | - | R9YW17 | -
acyl-CoA: diacylglycerol acyltransferase (18:4(5Z,9Z,12Z,15Z)) (No3) | 7.1408e-08 prot_A8IXB2 + pmet_ACOADAGAT18111Z1819Z1845Z9Z12Z15Z => Coenzyme A + Triacylglycerol (18:1(11Z)/18:1(9Z)/18:4(5Z,9Z,12Z,15Z)) | cytosol | - | A8IXB2 | -
acyl-CoA: diacylglycerol acyltransferase (18:4(5Z,9Z,12Z,15Z)) (No4) | 7.1408e-08 prot_A8J110 + pmet_ACOADAGAT18111Z1819Z1845Z9Z12Z15Z => Coenzyme A + Triacylglycerol (18:1(11Z)/18:1(9Z)/18:4(5Z,9Z,12Z,15Z)) | cytosol | - | A8J110 | -
acyl-CoA: diacylglycerol acyltransferase (18:4(5Z,9Z,12Z,15Z)) (No5) | 7.1408e-08 prot_A8INZ7 + pmet_ACOADAGAT18111Z1819Z1845Z9Z12Z15Z => Coenzyme A + Triacylglycerol (18:1(11Z)/18:1(9Z)/18:4(5Z,9Z,12Z,15Z)) | cytosol | - | A8INZ7 | -
acyl-CoA: diacylglycerol acyltransferase (18:4(5Z,9Z,12Z,15Z)) (No6) | 7.1408e-08 prot_A0A2K3E0F5 + pmet_ACOADAGAT18111Z1819Z1845Z9Z12Z15Z => Coenzyme A + Triacylglycerol (18:1(11Z)/18:1(9Z)/18:4(5Z,9Z,12Z,15Z)) | cytosol | - | A0A2K3E0F5 | -
triacylglycerol acylhydrolase (18:1(11Z)/18:1(9Z)/18:3(5Z,9Z,12Z)) (No2) | 2.7778e-07 prot_A0A2K3DV73 + pmet_TAGAH18111Z1819Z1835Z9Z12Z => 1,2-Diacyl-sn-glycerol (1-(11Z)-octadecenoyl,2-(9Z)-octadecenoyl, 18:1(11Z)/18:1(9Z)) + H+ + pinolenic acid (18:3(5Z,9Z,12Z)) | cytosol | - | A0A2K3DV73 | -
triacylglycerol acylhydrolase (18:1(11Z)/18:1(9Z)/18:3(5Z,9Z,12Z)) (No3) | 2.7778e-07 prot_A0A2K3CX99 + pmet_TAGAH18111Z1819Z1835Z9Z12Z => 1,2-Diacyl-sn-glycerol (1-(11Z)-octadecenoyl,2-(9Z)-octadecenoyl, 18:1(11Z)/18:1(9Z)) + H+ + pinolenic acid (18:3(5Z,9Z,12Z)) | cytosol | - | A0A2K3CX99 | -
triacylglycerol acylhydrolase (18:1(11Z)/18:1(9Z)/18:3(5Z,9Z,12Z)) (No4) | 2.7778e-07 prot_A0A2K3CXJ3 + pmet_TAGAH18111Z1819Z1835Z9Z12Z => 1,2-Diacyl-sn-glycerol (1-(11Z)-octadecenoyl,2-(9Z)-octadecenoyl, 18:1(11Z)/18:1(9Z)) + H+ + pinolenic acid (18:3(5Z,9Z,12Z)) | cytosol | - | A0A2K3CXJ3 | -
triacylglycerol acylhydrolase (18:1(11Z)/18:1(9Z)/18:3(5Z,9Z,12Z)) (No5) | 2.7778e-07 prot_A8J056 + pmet_TAGAH18111Z1819Z1835Z9Z12Z => 1,2-Diacyl-sn-glycerol (1-(11Z)-octadecenoyl,2-(9Z)-octadecenoyl, 18:1(11Z)/18:1(9Z)) + H+ + pinolenic acid (18:3(5Z,9Z,12Z)) | cytosol | - | A8J056 | -
triacylglycerol acylhydrolase (18:1(11Z)/18:1(9Z)/18:3(5Z,9Z,12Z)) (No6) | 2.7778e-07 prot_A0A2K3DYG4 + pmet_TAGAH18111Z1819Z1835Z9Z12Z => 1,2-Diacyl-sn-glycerol (1-(11Z)-octadecenoyl,2-(9Z)-octadecenoyl, 18:1(11Z)/18:1(9Z)) + H+ + pinolenic acid (18:3(5Z,9Z,12Z)) | cytosol | - | A0A2K3DYG4 | -
triacylglycerol acylhydrolase (18:1(11Z)/18:1(9Z)/18:3(5Z,9Z,12Z)) (No7) | 2.7778e-07 prot_A0A2K3DSP4 + pmet_TAGAH18111Z1819Z1835Z9Z12Z => 1,2-Diacyl-sn-glycerol (1-(11Z)-octadecenoyl,2-(9Z)-octadecenoyl, 18:1(11Z)/18:1(9Z)) + H+ + pinolenic acid (18:3(5Z,9Z,12Z)) | cytosol | - | A0A2K3DSP4 | -
triacylglycerol acylhydrolase (18:1(11Z)/18:1(9Z)/18:3(5Z,9Z,12Z)) (No8) | 2.7778e-07 prot_A0A2K3DNL2 + pmet_TAGAH18111Z1819Z1835Z9Z12Z => 1,2-Diacyl-sn-glycerol (1-(11Z)-octadecenoyl,2-(9Z)-octadecenoyl, 18:1(11Z)/18:1(9Z)) + H+ + pinolenic acid (18:3(5Z,9Z,12Z)) | cytosol | - | A0A2K3DNL2 | -
triacylglycerol acylhydrolase (18:1(11Z)/18:1(9Z)/18:3(5Z,9Z,12Z)) (No9) | 2.7778e-07 prot_A0A2K3DJA9 + pmet_TAGAH18111Z1819Z1835Z9Z12Z => 1,2-Diacyl-sn-glycerol (1-(11Z)-octadecenoyl,2-(9Z)-octadecenoyl, 18:1(11Z)/18:1(9Z)) + H+ + pinolenic acid (18:3(5Z,9Z,12Z)) | cytosol | - | A0A2K3DJA9 | -
triacylglycerol acylhydrolase (18:1(11Z)/18:1(9Z)/18:3(5Z,9Z,12Z)) (No10) | 2.7778e-07 prot_A0A2K3D712 + pmet_TAGAH18111Z1819Z1835Z9Z12Z => 1,2-Diacyl-sn-glycerol (1-(11Z)-octadecenoyl,2-(9Z)-octadecenoyl, 18:1(11Z)/18:1(9Z)) + H+ + pinolenic acid (18:3(5Z,9Z,12Z)) | cytosol | - | A0A2K3D712 | -
triacylglycerol acylhydrolase (18:1(11Z)/18:1(9Z)/18:3(5Z,9Z,12Z)) (No11) | 2.7778e-07 prot_A0A2K3D710 + pmet_TAGAH18111Z1819Z1835Z9Z12Z => 1,2-Diacyl-sn-glycerol (1-(11Z)-octadecenoyl,2-(9Z)-octadecenoyl, 18:1(11Z)/18:1(9Z)) + H+ + pinolenic acid (18:3(5Z,9Z,12Z)) | cytosol | - | A0A2K3D710 | -
triacylglycerol acylhydrolase (18:1(11Z)/18:1(9Z)/18:3(5Z,9Z,12Z)) (No12) | 2.7778e-07 prot_A0A2K3D3D3 + pmet_TAGAH18111Z1819Z1835Z9Z12Z => 1,2-Diacyl-sn-glycerol (1-(11Z)-octadecenoyl,2-(9Z)-octadecenoyl, 18:1(11Z)/18:1(9Z)) + H+ + pinolenic acid (18:3(5Z,9Z,12Z)) | cytosol | - | A0A2K3D3D3 | -
triacylglycerol acylhydrolase (18:1(11Z)/18:1(9Z)/18:3(5Z,9Z,12Z)) (No13) | 2.7778e-07 prot_A0A2K3CNS0 + pmet_TAGAH18111Z1819Z1835Z9Z12Z => 1,2-Diacyl-sn-glycerol (1-(11Z)-octadecenoyl,2-(9Z)-octadecenoyl, 18:1(11Z)/18:1(9Z)) + H+ + pinolenic acid (18:3(5Z,9Z,12Z)) | cytosol | - | A0A2K3CNS0 | -
triacylglycerol acylhydrolase (18:1(11Z)/18:1(9Z)/18:3(5Z,9Z,12Z)) (No14) | 2.7778e-07 prot_A0A2K3CNU4 + pmet_TAGAH18111Z1819Z1835Z9Z12Z => 1,2-Diacyl-sn-glycerol (1-(11Z)-octadecenoyl,2-(9Z)-octadecenoyl, 18:1(11Z)/18:1(9Z)) + H+ + pinolenic acid (18:3(5Z,9Z,12Z)) | cytosol | - | A0A2K3CNU4 | -
triacylglycerol acylhydrolase (18:1(11Z)/18:1(9Z)/18:3(5Z,9Z,12Z)) (No15) | 2.7778e-07 prot_A0A2K3DJ66 + pmet_TAGAH18111Z1819Z1835Z9Z12Z => 1,2-Diacyl-sn-glycerol (1-(11Z)-octadecenoyl,2-(9Z)-octadecenoyl, 18:1(11Z)/18:1(9Z)) + H+ + pinolenic acid (18:3(5Z,9Z,12Z)) | cytosol | - | A0A2K3DJ66 | -
acyl-CoA: diacylglycerol acyltransferase (18:3(5Z,9Z,12Z)) (No2) | 7.1408e-08 prot_R9YW17 + pmet_ACOADAGAT18111Z1819Z1835Z9Z12Z => Coenzyme A + Triacylglycerol (18:1(11Z)/18:1(9Z)/18:3(5Z,9Z,12Z)) | cytosol | - | R9YW17 | -
acyl-CoA: diacylglycerol acyltransferase (18:3(5Z,9Z,12Z)) (No3) | 7.1408e-08 prot_A8IXB2 + pmet_ACOADAGAT18111Z1819Z1835Z9Z12Z => Coenzyme A + Triacylglycerol (18:1(11Z)/18:1(9Z)/18:3(5Z,9Z,12Z)) | cytosol | - | A8IXB2 | -
acyl-CoA: diacylglycerol acyltransferase (18:3(5Z,9Z,12Z)) (No4) | 7.1408e-08 prot_A8J110 + pmet_ACOADAGAT18111Z1819Z1835Z9Z12Z => Coenzyme A + Triacylglycerol (18:1(11Z)/18:1(9Z)/18:3(5Z,9Z,12Z)) | cytosol | - | A8J110 | -
acyl-CoA: diacylglycerol acyltransferase (18:3(5Z,9Z,12Z)) (No5) | 7.1408e-08 prot_A8INZ7 + pmet_ACOADAGAT18111Z1819Z1835Z9Z12Z => Coenzyme A + Triacylglycerol (18:1(11Z)/18:1(9Z)/18:3(5Z,9Z,12Z)) | cytosol | - | A8INZ7 | -
acyl-CoA: diacylglycerol acyltransferase (18:3(5Z,9Z,12Z)) (No6) | 7.1408e-08 prot_A0A2K3E0F5 + pmet_ACOADAGAT18111Z1819Z1835Z9Z12Z => Coenzyme A + Triacylglycerol (18:1(11Z)/18:1(9Z)/18:3(5Z,9Z,12Z)) | cytosol | - | A0A2K3E0F5 | -